A KEGG organism pathway
Organism: Thiomicrorhabdus immobilis (Prokaryotes > Bacteria > other Gammaproteobacteria > Thiomicrorhabdus)
The steps and any description are KEGG's general ones. This genome's genes are matched to them by orthology.

[Reaction sequence 1]
(1) Pyruvate => (S)-2-Acetolactate. (S)-2-Acetolactate + CO2 <=> 2 Pyruvate (R00226, EC 2.2.1.6). Catalysed by acetolactate synthase I/II/III large subunit: ilvB_1 (THMIRHAM_00270), THMIRHAM_15850, ilvB_2 (THMIRHAM_17970); acetolactate synthase I/III small subunit: ilvH (THMIRHAM_15840).
(2) (S)-2-Acetolactate <=> 3-Hydroxy-3-methyl-2-oxobutanoic acid (R05071, EC 1.1.1.86). Catalysed by ketol-acid reductoisomerase: ilvC (THMIRHAM_15830).
(3) 3-Hydroxy-3-methyl-2-oxobutanoic acid => (R)-2,3-Dihydroxy-3-methylbutanoate. (R)-2,3-Dihydroxy-3-methylbutanoate + NADP+ <=> 3-Hydroxy-3-methyl-2-oxobutanoic acid + NADPH + H+ (R04440, EC 1.1.1.86). Catalysed by ketol-acid reductoisomerase: ilvC.
- Alternative to steps 2-3: (S)-2-Acetolactate => (R)-2,3-Dihydroxy-3-methylbutanoate. (R)-2,3-Dihydroxy-3-methylbutanoate + NADP+ <=> (S)-2-Acetolactate + NADPH + H+ (R04439, EC 1.1.1.86). Catalysed by ketol-acid reductoisomerase: ilvC.
(4) (R)-2,3-Dihydroxy-3-methylbutanoate => 3-Methyl-2-oxobutanoic acid. (R)-2,3-Dihydroxy-3-methylbutanoate <=> 3-Methyl-2-oxobutanoic acid + H2O (R04441, EC 4.2.1.9). Catalysed by dihydroxy-acid dehydratase: ilvD (THMIRHAM_16190).
(5) 3-Methyl-2-oxobutanoic acid <=> L-Valine. L-Valine + 2-Oxoglutarate <=> 3-Methyl-2-oxobutanoic acid + L-Glutamate (R01214, EC 2.6.1.42). Catalysed by branched-chain amino acid aminotransferase: ilvE (THMIRHAM_17420).
(6) New starting compound: 2-Oxobutanoate => (S)-2-Aceto-2-hydroxybutanoate. Pyruvate + 2-Oxobutanoate <=> (S)-2-Aceto-2-hydroxybutanoate + CO2 (R08648, EC 2.2.1.6). Catalysed by acetolactate synthase I/II/III large subunit: ilvB_1, THMIRHAM_15850, ilvB_2; acetolactate synthase I/III small subunit: ilvH.
(7) (S)-2-Aceto-2-hydroxybutanoate <=> (R)-3-Hydroxy-3-methyl-2-oxopentanoate (R05069, EC 1.1.1.86). Catalysed by ketol-acid reductoisomerase: ilvC.
(8) (R)-3-Hydroxy-3-methyl-2-oxopentanoate => (R)-2,3-Dihydroxy-3-methylpentanoate. (R)-2,3-Dihydroxy-3-methylpentanoate + NADP+ <=> (R)-3-Hydroxy-3-methyl-2-oxopentanoate + NADPH + H+ (R05068, EC 1.1.1.86). Catalysed by ketol-acid reductoisomerase: ilvC.
(9) (R)-2,3-Dihydroxy-3-methylpentanoate => (S)-3-Methyl-2-oxopentanoic acid. (R)-2,3-Dihydroxy-3-methylpentanoate <=> (S)-3-Methyl-2-oxopentanoic acid + H2O (R05070, EC 4.2.1.9). Catalysed by dihydroxy-acid dehydratase: ilvD.
(10) (S)-3-Methyl-2-oxopentanoic acid <=> L-Isoleucine. L-Isoleucine + 2-Oxoglutarate <=> (S)-3-Methyl-2-oxopentanoic acid + L-Glutamate (R02199, EC 2.6.1.42). Catalysed by branched-chain amino acid aminotransferase: ilvE.

[Reaction sequence 2]
(1) L-Aspartate => 4-Phospho-L-aspartate. ATP + L-Aspartate <=> ADP + 4-Phospho-L-aspartate (R00480, EC 2.7.2.4). Catalysed by aspartate kinase: THMIRHAM_02750, lysC (THMIRHAM_07080).
(2) 4-Phospho-L-aspartate => L-Aspartate 4-semialdehyde. L-Aspartate 4-semialdehyde + Orthophosphate + NADP+ <=> 4-Phospho-L-aspartate + NADPH + H+ (R02291, EC 1.2.1.11). Catalysed by aspartate-semialdehyde dehydrogenase: asd (THMIRHAM_15190).
(3) L-Aspartate 4-semialdehyde => (2S,4S)-4-Hydroxy-2,3,4,5-tetrahydrodipicolinate. L-Aspartate 4-semialdehyde + Pyruvate <=> (2S,4S)-4-Hydroxy-2,3,4,5-tetrahydrodipicolinate + H2O (R10147, EC 4.3.3.7). Catalysed by 4-hydroxy-tetrahydrodipicolinate synthase: dapA (THMIRHAM_14160).
(4) (2S,4S)-4-Hydroxy-2,3,4,5-tetrahydrodipicolinate => 2,3,4,5-Tetrahydrodipicolinate. 2,3,4,5-Tetrahydrodipicolinate + NAD+ + H2O <=> (2S,4S)-4-Hydroxy-2,3,4,5-tetrahydrodipicolinate + NADH + H+ (R04198, EC 1.17.1.8). Catalysed by 4-hydroxy-tetrahydrodipicolinate reductase: dapB (THMIRHAM_09030). Alternatively: 2,3,4,5-Tetrahydrodipicolinate + NADP+ + H2O <=> (2S,4S)-4-Hydroxy-2,3,4,5-tetrahydrodipicolinate + NADPH + H+ (R04199, EC 1.17.1.8). Catalysed by 4-hydroxy-tetrahydrodipicolinate reductase: dapB.
(5) 2,3,4,5-Tetrahydrodipicolinate => N-Succinyl-2-L-amino-6-oxoheptanedioate. Succinyl-CoA + 2,3,4,5-Tetrahydrodipicolinate + H2O <=> CoA + N-Succinyl-2-L-amino-6-oxoheptanedioate (R04365, EC 2.3.1.117). Catalysed by 2,3,4,5-tetrahydropyridine-2,6-dicarboxylate N-succinyltransferase: dapD (THMIRHAM_12320).
(6) N-Succinyl-2-L-amino-6-oxoheptanedioate => N-Succinyl-LL-2,6-diaminoheptanedioate. N-Succinyl-LL-2,6-diaminoheptanedioate + 2-Oxoglutarate <=> N-Succinyl-2-L-amino-6-oxoheptanedioate + L-Glutamate (R04475, EC 2.6.1.17). Catalysed by acetylornithine/N-succinyldiaminopimelate aminotransferase: argD (THMIRHAM_17440).
(7) N-Succinyl-LL-2,6-diaminoheptanedioate => LL-2,6-Diaminoheptanedioate. N-Succinyl-LL-2,6-diaminoheptanedioate + H2O <=> Succinate + LL-2,6-Diaminoheptanedioate (R02734, EC 3.5.1.18). Catalysed by succinyl-diaminopimelate desuccinylase: dapE (THMIRHAM_12340).
(8) LL-2,6-Diaminoheptanedioate <=> meso-2,6-Diaminoheptanedioate (R02735, EC 5.1.1.7). Catalysed by diaminopimelate epimerase: dapF (THMIRHAM_04540).
(9) meso-2,6-Diaminoheptanedioate => L-Lysine. meso-2,6-Diaminoheptanedioate <=> L-Lysine + CO2 (R00451, EC 4.1.1.20). Catalysed by diaminopimelate decarboxylase: lysA (THMIRHAM_19190).

[Reaction sequence 3]
(1) Phosphoenolpyruvate + D-Erythrose 4-phosphate => 2-Dehydro-3-deoxy-D-arabino-heptonate 7-phosphate. Phosphoenolpyruvate + D-Erythrose 4-phosphate + H2O <=> 2-Dehydro-3-deoxy-D-arabino-heptonate 7-phosphate + Orthophosphate (R01826, EC 2.5.1.54). Catalysed by 3-deoxy-7-phosphoheptulonate synthase: THMIRHAM_13980.
(2) 2-Dehydro-3-deoxy-D-arabino-heptonate 7-phosphate => 3-Dehydroquinate. 2-Dehydro-3-deoxy-D-arabino-heptonate 7-phosphate <=> 3-Dehydroquinate + Orthophosphate (R03083, EC 4.2.3.4). Catalysed by 3-dehydroquinate synthase: aroB (THMIRHAM_21980).
(3) 3-Dehydroquinate => 3-Dehydroshikimate. 3-Dehydroquinate <=> 3-Dehydroshikimate + H2O (R03084, EC 4.2.1.10). Catalysed by 3-dehydroquinate dehydratase II: aroQ1 (THMIRHAM_17740).
(4) 3-Dehydroshikimate => Shikimate. Shikimate + NADP+ <=> 3-Dehydroshikimate + NADPH + H+ (R02413, EC 1.1.1.25). Catalysed by shikimate dehydrogenase: aroE (THMIRHAM_01460).
(5) Shikimate => Shikimate 3-phosphate. ATP + Shikimate <=> ADP + Shikimate 3-phosphate (R02412, EC 2.7.1.71). Catalysed by shikimate kinase: aroK (THMIRHAM_21990).
(6) Shikimate 3-phosphate => 5-O-(1-Carboxyvinyl)-3-phosphoshikimate. Phosphoenolpyruvate + Shikimate 3-phosphate <=> Orthophosphate + 5-O-(1-Carboxyvinyl)-3-phosphoshikimate (R03460, EC 2.5.1.19). Catalysed by 3-phosphoshikimate 1-carboxyvinyltransferase: THMIRHAM_11350.
(7) 5-O-(1-Carboxyvinyl)-3-phosphoshikimate => Chorismate. 5-O-(1-Carboxyvinyl)-3-phosphoshikimate <=> Chorismate + Orthophosphate (R01714, EC 4.2.3.5). Catalysed by chorismate synthase: aroC (THMIRHAM_15400).

[Reaction sequence 4 (genes listed for only part of it)]
(1) 5-Phospho-alpha-D-ribose 1-diphosphate => 1-(5-Phospho-D-ribosyl)-ATP. 1-(5-Phospho-D-ribosyl)-ATP + Diphosphate <=> ATP + 5-Phospho-alpha-D-ribose 1-diphosphate (R01071, EC 2.4.2.17). Catalysed by ATP phosphoribosyltransferase: hisG (THMIRHAM_05890); ATP phosphoribosyltransferase regulatory subunit: hisZ (THMIRHAM_10190).
(2) 1-(5-Phospho-D-ribosyl)-ATP => Phosphoribosyl-AMP. 1-(5-Phospho-D-ribosyl)-ATP + H2O <=> Phosphoribosyl-AMP + Diphosphate (R04035, EC 3.6.1.31). Catalysed by phosphoribosyl-ATP pyrophosphohydrolase: hisE (THMIRHAM_01920).
(3) Phosphoribosyl-AMP => 5-(5-Phospho-D-ribosylaminoformimino)-1-(5-phosphoribosyl)-imidazole-4-carboxamide. Phosphoribosyl-AMP + H2O <=> 5-(5-Phospho-D-ribosylaminoformimino)-1-(5-phosphoribosyl)-imidazole-4-carboxamide (R04037, EC 3.5.4.19). Catalysed by phosphoribosyl-AMP cyclohydrolase: hisI (THMIRHAM_02640).
(4) 5-(5-Phospho-D-ribosylaminoformimino)-1-(5-phosphoribosyl)-imidazole-4-carboxamide <=> N-(5'-Phospho-D-1'-ribulosylformimino)-5-amino-1-(5''-phospho-D-ribosyl)-4-imidazolecarboxamide (R04640, EC 5.3.1.16). Catalysed by phosphoribosylformimino-5-aminoimidazole carboxamide ribotide isomerase: hisA (THMIRHAM_01940).
(5) N-(5'-Phospho-D-1'-ribulosylformimino)-5-amino-1-(5''-phospho-D-ribosyl)-4-imidazolecarboxamide => D-erythro-1-(Imidazol-4-yl)glycerol 3-phosphate. N-(5'-Phospho-D-1'-ribulosylformimino)-5-amino-1-(5''-phospho-D-ribosyl)-4-imidazolecarboxamide + L-Glutamine <=> D-erythro-1-(Imidazol-4-yl)glycerol 3-phosphate + 1-(5'-Phosphoribosyl)-5-amino-4-imidazolecarboxamide + L-Glutamate (R04558, EC 4.3.2.10). Catalysed by imidazole glycerol-phosphate synthase subunit HisF: hisF1 (THMIRHAM_01930); imidazole glycerol-phosphate synthase subunit HisH: hisH1 (THMIRHAM_01950).
(6) D-erythro-1-(Imidazol-4-yl)glycerol 3-phosphate => 3-(Imidazol-4-yl)-2-oxopropyl phosphate. D-erythro-1-(Imidazol-4-yl)glycerol 3-phosphate <=> 3-(Imidazol-4-yl)-2-oxopropyl phosphate + H2O (R03457, EC 4.2.1.19). Catalysed by imidazoleglycerol-phosphate dehydratase: hisB (THMIRHAM_01960).
(7) 3-(Imidazol-4-yl)-2-oxopropyl phosphate => L-Histidinol phosphate. L-Histidinol phosphate + 2-Oxoglutarate <=> 3-(Imidazol-4-yl)-2-oxopropyl phosphate + L-Glutamate (R03243, EC 2.6.1.9). Catalysed by histidinol-phosphate aminotransferase: hisC2 (THMIRHAM_11330), hisC1 (THMIRHAM_16290).
(8) L-Histidinol phosphate => L-Histidinol. Reaction R03013. No gene is listed for this step.
(9) L-Histidinol => L-Histidinal. L-Histidinol + NAD+ <=> L-Histidinal + NADH + H+ (R03012, EC 1.1.1.23). Catalysed by histidinol dehydrogenase: hisD (THMIRHAM_05900).
(10) L-Histidinal => L-Histidine. L-Histidinal + H2O + NAD+ <=> L-Histidine + NADH + H+ (R01163, EC 1.1.1.23). Catalysed by histidinol dehydrogenase: hisD.

[Reaction sequence 5]
(1) Chorismate => Anthranilate. Chorismate + Ammonia <=> Anthranilate + Pyruvate + H2O (R00985, EC 4.1.3.27). Catalysed by anthranilate synthase component I: THMIRHAM_03200; anthranilate synthase component II: THMIRHAM_03210. Alternatively: Chorismate + L-Glutamine <=> Anthranilate + Pyruvate + L-Glutamate (R00986, EC 4.1.3.27). Catalysed by anthranilate synthase component I: THMIRHAM_03200; anthranilate synthase component II: THMIRHAM_03210.
(2) Anthranilate => N-(5-Phospho-D-ribosyl)anthranilate. N-(5-Phospho-D-ribosyl)anthranilate + Diphosphate <=> Anthranilate + 5-Phospho-alpha-D-ribose 1-diphosphate (R01073, EC 2.4.2.18). Catalysed by anthranilate phosphoribosyltransferase: trpD (THMIRHAM_03220).
(3) N-(5-Phospho-D-ribosyl)anthranilate <=> 1-(2-Carboxyphenylamino)-1-deoxy-D-ribulose 5-phosphate (R03509, EC 5.3.1.24). Catalysed by phosphoribosylanthranilate isomerase: trpF (THMIRHAM_15170).
(4) 1-(2-Carboxyphenylamino)-1-deoxy-D-ribulose 5-phosphate => Indoleglycerol phosphate. 1-(2-Carboxyphenylamino)-1-deoxy-D-ribulose 5-phosphate <=> Indoleglycerol phosphate + CO2 + H2O (R03508, EC 4.1.1.48). Catalysed by indole-3-glycerol phosphate synthase: trpC (THMIRHAM_03240).
(5) Indoleglycerol phosphate => L-Tryptophan. L-Serine + Indoleglycerol phosphate <=> L-Tryptophan + D-Glyceraldehyde 3-phosphate + H2O (R02722, EC 4.2.1.20). Catalysed by tryptophan synthase alpha chain: trpA (THMIRHAM_15150); tryptophan synthase beta chain: trpB_1 (THMIRHAM_06710), trpB_2 (THMIRHAM_15160).

[Reaction sequence 6]
(1) Glycerone phosphate <=> D-Glyceraldehyde 3-phosphate. D-Glyceraldehyde 3-phosphate <=> Glycerone phosphate (R01015, EC 5.3.1.1). Catalysed by triosephosphate isomerase (TIM): tpiA (THMIRHAM_15040).
(2) D-Glyceraldehyde 3-phosphate <=> 3-Phospho-D-glyceroyl phosphate. D-Glyceraldehyde 3-phosphate + Orthophosphate + NAD+ <=> 3-Phospho-D-glyceroyl phosphate + NADH + H+ (R01061, EC 1.2.1.12). Catalysed by glyceraldehyde 3-phosphate dehydrogenase (phosphorylating): THMIRHAM_02870.
(3) 3-Phospho-D-glyceroyl phosphate <=> 3-Phospho-D-glycerate. ATP + 3-Phospho-D-glycerate <=> ADP + 3-Phospho-D-glyceroyl phosphate (R01512, EC 2.7.2.3). Catalysed by phosphoglycerate kinase: pgk (THMIRHAM_02880).
(4) 3-Phospho-D-glycerate <=> 2-Phospho-D-glycerate. 2-Phospho-D-glycerate <=> 3-Phospho-D-glycerate (R01518, EC 5.4.2.12). Catalysed by 2,3-bisphosphoglycerate-independent phosphoglycerate mutase: gpmI (THMIRHAM_20170).
(5) 2-Phospho-D-glycerate <=> Phosphoenolpyruvate. 2-Phospho-D-glycerate <=> Phosphoenolpyruvate + H2O (R00658, EC 4.2.1.11). Catalysed by enolase 1/2/3: eno (THMIRHAM_12010).
(6) Phosphoenolpyruvate => Pyruvate. ATP + Pyruvate <=> ADP + Phosphoenolpyruvate (R00200, EC 2.7.1.40). Catalysed by pyruvate kinase: THMIRHAM_02890.

[Reaction sequence 7]
(1) L-Aspartate => 4-Phospho-L-aspartate. Reaction R00480 (THMIRHAM_02750, lysC), as in step 1 of reaction sequence 2.
(2) 4-Phospho-L-aspartate => L-Aspartate 4-semialdehyde. Reaction R02291 (asd), as in step 2 of reaction sequence 2.
(3) L-Aspartate 4-semialdehyde => L-Homoserine. L-Homoserine + NAD+ <=> L-Aspartate 4-semialdehyde + NADH + H+ (R01773, EC 1.1.1.3). Catalysed by homoserine dehydrogenase: hom (THMIRHAM_11920). Alternatively: L-Homoserine + NADP+ <=> L-Aspartate 4-semialdehyde + NADPH + H+ (R01775, EC 1.1.1.3). Catalysed by homoserine dehydrogenase: hom.
(4) L-Homoserine => O-Phospho-L-homoserine. ATP + L-Homoserine <=> ADP + O-Phospho-L-homoserine (R01771, EC 2.7.1.39). Catalysed by homoserine kinase type II: thrB (THMIRHAM_00170).
(5) O-Phospho-L-homoserine => L-Threonine. O-Phospho-L-homoserine + H2O <=> L-Threonine + Orthophosphate (R01466, EC 4.2.3.1). Catalysed by threonine synthase: thrC (THMIRHAM_11900).

[Reaction sequence 8]
(1) L-Glutamate => N-Acetyl-L-glutamate. Acetyl-CoA + L-Glutamate <=> CoA + N-Acetyl-L-glutamate (R00259, EC 2.3.1.1). Catalysed by glutamate N-acetyltransferase / amino-acid N-acetyltransferase: argJ (THMIRHAM_16300); amino-acid N-acetyltransferase: argA (THMIRHAM_16200).
(2) N-Acetyl-L-glutamate => N-Acetyl-L-glutamate 5-phosphate. ATP + N-Acetyl-L-glutamate <=> ADP + N-Acetyl-L-glutamate 5-phosphate (R02649, EC 2.7.2.8). Catalysed by acetylglutamate kinase: argB (THMIRHAM_19620).
(3) N-Acetyl-L-glutamate 5-phosphate => N-Acetyl-L-glutamate 5-semialdehyde. N-Acetyl-L-glutamate 5-semialdehyde + Orthophosphate + NADP+ <=> N-Acetyl-L-glutamate 5-phosphate + NADPH + H+ (R03443, EC 1.2.1.38). Catalysed by N-acetyl-gamma-glutamyl-phosphate reductase: argC (THMIRHAM_04100).
(4) N-Acetyl-L-glutamate 5-semialdehyde => N-Acetylornithine. N-Acetylornithine + 2-Oxoglutarate <=> N-Acetyl-L-glutamate 5-semialdehyde + L-Glutamate (R02283, EC 2.6.1.11). Catalysed by acetylornithine/N-succinyldiaminopimelate aminotransferase: argD.
(5) N-Acetylornithine => L-Ornithine. N-Acetylornithine + L-Glutamate <=> L-Ornithine + N-Acetyl-L-glutamate (R02282, EC 2.3.1.35). Catalysed by glutamate N-acetyltransferase / amino-acid N-acetyltransferase: argJ.

[Reaction sequence 9]
(1) Oxaloacetate + Acetyl-CoA => Citrate. Citrate + CoA <=> Acetyl-CoA + H2O + Oxaloacetate (R00351, EC 2.3.3.1, 2.3.3.5). Catalysed by citrate synthase: THMIRHAM_04120.
(2) Citrate => Isocitrate. Citrate <=> cis-Aconitate + H2O (R01325, EC 4.2.1.3). Catalysed by aconitate hydratase 2 / 2-methylisocitrate dehydratase: acnB (THMIRHAM_10820). Then: Isocitrate <=> cis-Aconitate + H2O (R01900, EC 4.2.1.3). Catalysed by aconitate hydratase 2 / 2-methylisocitrate dehydratase: acnB. Alternatively: Citrate <=> Isocitrate (R01324, EC 4.2.1.3). Catalysed by aconitate hydratase 2 / 2-methylisocitrate dehydratase: acnB.
(3) Isocitrate => 2-Oxoglutarate. Isocitrate + NADP+ <=> Oxalosuccinate + NADPH + H+ (R01899, EC 1.1.1.42). Catalysed by isocitrate dehydrogenase: icd (THMIRHAM_10270). Then: Oxalosuccinate <=> 2-Oxoglutarate + CO2 (R00268, EC 1.1.1.42). Catalysed by isocitrate dehydrogenase: icd. Alternatively: Isocitrate + NADP+ <=> 2-Oxoglutarate + CO2 + NADPH + H+ (R00267, EC 1.1.1.42). Catalysed by isocitrate dehydrogenase: icd.

[Reaction sequence 10]
(1) L-Glutamate => L-Glutamyl 5-phosphate. ATP + L-Glutamate <=> ADP + L-Glutamyl 5-phosphate (R00239, EC 2.7.2.11). Catalysed by glutamate 5-kinase: proB (THMIRHAM_04030).
(2) L-Glutamyl 5-phosphate => L-Glutamate 5-semialdehyde. L-Glutamate 5-semialdehyde + Orthophosphate + NADP+ <=> L-Glutamyl 5-phosphate + NADPH + H+ (R03313, EC 1.2.1.41). Catalysed by glutamate-5-semialdehyde dehydrogenase: proA (THMIRHAM_18040).
(3) L-Glutamate 5-semialdehyde => (S)-1-Pyrroline-5-carboxylate. L-Glutamate 5-semialdehyde <=> (S)-1-Pyrroline-5-carboxylate + H2O (R03314). Non-enzymatic.
(4) (S)-1-Pyrroline-5-carboxylate => L-Proline. L-Proline + NADP+ <=> (S)-1-Pyrroline-5-carboxylate + NADPH + H+ (R01251, EC 1.5.1.2). Catalysed by pyrroline-5-carboxylate reductase: proC (THMIRHAM_19060).

[Reaction sequence 11]
(1) Carbamoyl phosphate + L-Ornithine => L-Citrulline. Carbamoyl phosphate + L-Ornithine <=> Orthophosphate + L-Citrulline (R01398, EC 2.1.3.3). Catalysed by ornithine carbamoyltransferase: argF (THMIRHAM_17450).
(2) L-Citrulline + L-Aspartate => N-(L-Arginino)succinate. ATP + L-Citrulline + L-Aspartate <=> AMP + Diphosphate + N-(L-Arginino)succinate (R01954, EC 6.3.4.5). Catalysed by argininosuccinate synthase: argG (THMIRHAM_13690).
(3) N-(L-Arginino)succinate => L-Arginine + Fumarate. N-(L-Arginino)succinate <=> Fumarate + L-Arginine (R01086, EC 4.3.2.1). Catalysed by argininosuccinate lyase: argH (THMIRHAM_01130).

[Reaction sequence 12 (genes listed for only part of it)]
(1) L-Aspartate => 4-Phospho-L-aspartate. Reaction R00480 (THMIRHAM_02750, lysC), as in step 1 of reaction sequence 2.
(2) 4-Phospho-L-aspartate => L-Aspartate 4-semialdehyde. Reaction R02291 (asd), as in step 2 of reaction sequence 2.
(3) L-Aspartate 4-semialdehyde => L-Homoserine. Reaction R01773 (hom), as in step 3 of reaction sequence 7. Alternatively: Reaction R01775 (hom), as in step 3 of reaction sequence 7.
(4) L-Homoserine => O-Succinyl-L-homoserine. Succinyl-CoA + L-Homoserine <=> CoA + O-Succinyl-L-homoserine (R01777, EC 2.3.1.46). Catalysed by homoserine O-acetyltransferase/O-succinyltransferase: metX (THMIRHAM_19080).
(5) O-Succinyl-L-homoserine => L-Cystathionine. Reaction R03260. No gene is listed for this step.
(6) From the product of step 3: L-Homoserine => O-Phospho-L-homoserine. Reaction R01771 (thrB), as in step 4 of reaction sequence 7.
(7) O-Phospho-L-homoserine => L-Cystathionine. Reaction R13363. No gene is listed for this step.
(8) L-Cystathionine => L-Homocysteine. L-Cystathionine + H2O <=> L-Homocysteine + Ammonia + Pyruvate (R01286, EC 4.4.1.13). Catalysed by cysteine-S-conjugate beta-lyase: patB (THMIRHAM_21950).
(9) L-Homocysteine => L-Methionine. 5-Methyltetrahydrofolate + L-Homocysteine <=> Tetrahydrofolate + L-Methionine (R00946, EC 2.1.1.13). Catalysed by 5-methyltetrahydrofolate--homocysteine methyltransferase: metH (THMIRHAM_02200).

[Reaction sequence 13 (genes listed for only part of it)]
(1) D-Fructose 6-phosphate + D-Glyceraldehyde 3-phosphate <=> D-Erythrose 4-phosphate + D-Xylulose 5-phosphate (R01067, EC 2.2.1.1). Catalysed by transketolase: tkt1 (THMIRHAM_02860).
(2) D-Erythrose 4-phosphate + D-Fructose 6-phosphate <=> Sedoheptulose 7-phosphate + D-Glyceraldehyde 3-phosphate. Reaction R08575. No gene is listed for this step.
(3) Sedoheptulose 7-phosphate + D-Glyceraldehyde 3-phosphate <=> D-Ribose 5-phosphate + D-Xylulose 5-phosphate (R01641, EC 2.2.1.1). Catalysed by transketolase: tkt1.
(4) D-Xylulose 5-phosphate <=> D-Ribulose 5-phosphate. D-Ribulose 5-phosphate <=> D-Xylulose 5-phosphate (R01529, EC 5.1.3.1). Catalysed by ribulose-phosphate 3-epimerase: rpe (THMIRHAM_03170).
(5) D-Ribulose 5-phosphate <=> D-Ribose 5-phosphate. D-Ribose 5-phosphate <=> D-Ribulose 5-phosphate (R01056, EC 5.3.1.6). Catalysed by ribose 5-phosphate isomerase A: rpiA (THMIRHAM_14690).

[Reaction sequence 14 (genes listed for only part of it)]
(1) Pyruvate => (R)-2-Methylmalate. Reaction R07399. No gene is listed for this step.
(2) (R)-2-Methylmalate => 2-Methylmaleate. (R)-2-Methylmalate <=> 2-Methylmaleate + H2O (R03896, EC 4.2.1.35). Catalysed by 3-isopropylmalate/(R)-2-methylmalate dehydratase large subunit: leuC (THMIRHAM_15240); 3-isopropylmalate/(R)-2-methylmalate dehydratase small subunit: leuD (THMIRHAM_15230).
(3) 2-Methylmaleate => D-erythro-3-Methylmalate. 2-Methylmaleate + H2O <=> D-erythro-3-Methylmalate (R03898, EC 4.2.1.35). Catalysed by 3-isopropylmalate/(R)-2-methylmalate dehydratase large subunit: leuC; 3-isopropylmalate/(R)-2-methylmalate dehydratase small subunit: leuD.
(4) D-erythro-3-Methylmalate => 2-Oxobutanoate. 2-Oxobutanoate + CO2 + NADH + H+ <=> D-erythro-3-Methylmalate + NAD+ (R00994, EC 1.1.1.85). Catalysed by 3-isopropylmalate dehydrogenase: leuB (THMIRHAM_15220).

[Reaction sequence 15 (genes listed for only part of it)]
(1) L-Methionine => S-Adenosyl-L-methionine. Orthophosphate + Diphosphate + S-Adenosyl-L-methionine <=> ATP + L-Methionine + H2O (R00177, EC 2.5.1.6). Catalysed by S-adenosylmethionine synthetase: metK (THMIRHAM_18870).
(2) S-Adenosyl-L-methionine => S-Adenosyl-L-homocysteine. Reaction R10404. No gene is listed for this step.
(3) S-Adenosyl-L-homocysteine => S-Ribosyl-L-homocysteine. S-Adenosyl-L-homocysteine + H2O <=> S-Ribosyl-L-homocysteine + Adenine (R00194, EC 3.2.2.9). Catalysed by adenosylhomocysteine nucleosidase: mtnN (THMIRHAM_21850).
(4) S-Ribosyl-L-homocysteine => L-Homocysteine. S-Ribosyl-L-homocysteine <=> (S)-4,5-Dihydroxypentane-2,3-dione + L-Homocysteine (R01291, EC 4.4.1.21). Catalysed by S-ribosylhomocysteine lyase: luxS (THMIRHAM_21840).
(5) L-Homocysteine => L-Cystathionine. Reaction R10305. No gene is listed for this step.
(6) L-Cystathionine => L-Cysteine. Reaction R01001. No gene is listed for this step.

[Reaction sequence 16 (genes listed for only part of it)]
(1) 3-Phospho-D-glycerate <=> 3-Phosphonooxypyruvate. Reaction R01513. No gene is listed for this step.
(2) 3-Phosphonooxypyruvate <=> O-Phospho-L-serine. O-Phospho-L-serine + 2-Oxoglutarate <=> 3-Phosphonooxypyruvate + L-Glutamate (R04173, EC 2.6.1.52). Catalysed by phosphoserine aminotransferase: serC (THMIRHAM_11310).
(3) O-Phospho-L-serine => L-Serine. O-Phospho-L-serine + H2O <=> L-Serine + Orthophosphate (R00582, EC 3.1.3.3). Catalysed by phosphoserine phosphatase: serB (THMIRHAM_06770).

[Reaction sequence 17 (genes listed for only part of it)]
(1) D-Ribulose 5-phosphate + Formaldehyde <=> D-arabino-Hex-3-ulose 6-phosphate. Reaction R05338. No gene is listed for this step.
(2) D-arabino-Hex-3-ulose 6-phosphate <=> D-Fructose 6-phosphate. Reaction R05339. No gene is listed for this step.
(3) D-Fructose 6-phosphate <=> D-Fructose 1,6-bisphosphate. ATP + D-Fructose 6-phosphate <=> ADP + D-Fructose 1,6-bisphosphate (R00756, EC 2.7.1.11). Catalysed by ATP-dependent phosphofructokinase / diphosphate-dependent phosphofructokinase: pfp (THMIRHAM_14760).
(4) D-Fructose 1,6-bisphosphate <=> D-Glyceraldehyde 3-phosphate. D-Fructose 1,6-bisphosphate <=> Glycerone phosphate + D-Glyceraldehyde 3-phosphate (R01068, EC 4.1.2.13). Catalysed by fructose-bisphosphate aldolase, class II: fba (THMIRHAM_02900).

[Further reactions]
- L-Threonine => 2-Oxobutanoate. L-Threonine <=> 2-Oxobutanoate + Ammonia (R00996, EC 4.3.1.19). Catalysed by threonine dehydratase: ilvA1 (THMIRHAM_14640).
- Chorismate <=> Prephenate (R01715, EC 5.4.99.5). Catalysed by chorismate mutase / prephenate dehydratase: pheA (THMIRHAM_11320).
- Prephenate => Phenylpyruvate. Prephenate <=> Phenylpyruvate + H2O + CO2 (R01373, EC 4.2.1.51). Catalysed by chorismate mutase / prephenate dehydratase: pheA.
- Phenylpyruvate => L-Phenylalanine. L-Phenylalanine + 2-Oxoglutarate <=> Phenylpyruvate + L-Glutamate (R00694, EC 2.6.1.1, 2.6.1.9). Catalysed by aspartate aminotransferase: aatA (THMIRHAM_04930); histidinol-phosphate aminotransferase: hisC2, hisC1.
- 3-(4-Hydroxyphenyl)pyruvate => L-Tyrosine. L-Tyrosine + 2-Oxoglutarate <=> 3-(4-Hydroxyphenyl)pyruvate + L-Glutamate (R00734, EC 2.6.1.1, 2.6.1.9). Catalysed by aspartate aminotransferase: aatA; histidinol-phosphate aminotransferase: hisC2, hisC1.
- L-Arogenate => L-Phenylalanine. L-Arogenate <=> L-Phenylalanine + H2O + CO2 (R00691, EC 4.2.1.51). Catalysed by chorismate mutase / prephenate dehydratase: pheA.
- L-Serine => O-Acetyl-L-serine. L-Serine + Acetyl-CoA <=> O-Acetyl-L-serine + CoA (R00586, EC 2.3.1.30). Catalysed by serine O-acetyltransferase: cysE (THMIRHAM_16020).
- D-Ribose 5-phosphate => 5-Phospho-alpha-D-ribose 1-diphosphate. ATP + D-Ribose 5-phosphate <=> AMP + 5-Phospho-alpha-D-ribose 1-diphosphate (R01049, EC 2.7.6.1). Catalysed by ribose-phosphate pyrophosphokinase: prs (THMIRHAM_04430).
- L-Aspartate 4-semialdehyde => L-2,4-Diaminobutanoate. L-Glutamate + L-Aspartate 4-semialdehyde <=> 2-Oxoglutarate + L-2,4-Diaminobutanoate (R06977, EC 2.6.1.76). Catalysed by diaminobutyrate-2-oxoglutarate transaminase: ectB (THMIRHAM_02730).
- 3-Methyl-2-oxobutanoic acid => alpha-Isopropylmalate. alpha-Isopropylmalate + CoA <=> Acetyl-CoA + 3-Methyl-2-oxobutanoic acid + H2O (R01213, EC 2.3.3.13). Catalysed by 2-isopropylmalate synthase: leuA-2 (THMIRHAM_00420), leuA (THMIRHAM_16070).
- alpha-Isopropylmalate => (2R,3S)-3-Isopropylmalate. (2R,3S)-3-Isopropylmalate <=> alpha-Isopropylmalate (R10170, EC 4.2.1.33). Catalysed by 3-isopropylmalate/(R)-2-methylmalate dehydratase large subunit: leuC; 3-isopropylmalate/(R)-2-methylmalate dehydratase small subunit: leuD.
- (2R,3S)-3-Isopropylmalate => 4-Methyl-2-oxopentanoate. (2R,3S)-3-Isopropylmalate + NAD+ <=> 4-Methyl-2-oxopentanoate + CO2 + NADH + H+ (R10052, EC 1.1.1.85). Catalysed by 3-isopropylmalate dehydrogenase: leuB.
- L-Aspartate <=> Oxaloacetate. L-Aspartate + 2-Oxoglutarate <=> Oxaloacetate + L-Glutamate (R00355, EC 2.6.1.1). Catalysed by aspartate aminotransferase: aatA.
- L-Aspartate => L-Asparagine. ATP + L-Aspartate + L-Glutamine + H2O <=> AMP + Diphosphate + L-Asparagine + L-Glutamate (R00578, EC 6.3.5.4). Catalysed by asparagine synthase (glutamine-hydrolysing): THMIRHAM_16230.
- L-Glutamate => L-Glutamine. ATP + L-Glutamate + Ammonia <=> ADP + Orthophosphate + L-Glutamine (R00253, EC 6.3.1.2). Catalysed by glutamine synthetase: THMIRHAM_06200.
- L-Glutamine => L-Glutamate. 2 L-Glutamate + NADP+ <=> L-Glutamine + 2-Oxoglutarate + NADPH + H+ (R00114, EC 1.4.1.13). Catalysed by glutamate synthase (NADPH) large chain: gltB (THMIRHAM_20200); glutamate synthase (NADPH) small chain: gltD (THMIRHAM_20210).
- Glycine <=> L-Serine. 5,10-Methylenetetrahydrofolate + Glycine + H2O <=> Tetrahydrofolate + L-Serine (R00945, EC 2.1.2.1). Catalysed by glycine hydroxymethyltransferase: glyA1 (THMIRHAM_14060).
- L-Serine => Pyruvate. L-Serine <=> Pyruvate + Ammonia (R00220, EC 4.3.1.17, 4.3.1.19). Catalysed by L-serine dehydratase: sdaA (THMIRHAM_19680); threonine dehydratase: ilvA1.
- (S)-1-Pyrroline-5-carboxylate => L-Proline. L-Proline + NAD+ <=> (S)-1-Pyrroline-5-carboxylate + NADH + H+ (R01248, EC 1.5.1.2). Catalysed by pyrroline-5-carboxylate reductase: proC.
- O-Acetyl-L-serine => S-Sulfo-L-cysteine. O-Acetyl-L-serine + Thiosulfate <=> S-Sulfo-L-cysteine + Acetate (R03132, EC 2.5.1.144). Catalysed by S-sulfo-L-cysteine synthase (O-acetyl-L-serine-dependent): cysM (THMIRHAM_12490).
- L-Histidinol => L-Histidine. L-Histidinol + 2 NAD+ + H2O <=> L-Histidine + 2 NADH + 2 H+ (R01158, EC 1.1.1.23). Catalysed by histidinol dehydrogenase: hisD.
- L-Leucine <=> 4-Methyl-2-oxopentanoate. L-Leucine + 2-Oxoglutarate <=> 4-Methyl-2-oxopentanoate + L-Glutamate (R01090, EC 2.6.1.42). Catalysed by branched-chain amino acid aminotransferase: ilvE.

This pathway is Biosynthesis of amino acids - Thiomicrorhabdus immobilis.
KEGG pathway tib01230
Class: Pathway map

[Modules complete in this genome]
- Valine/isoleucine biosynthesis, pyruvate => valine / 2-oxobutanoate => isoleucine (M00019)
- Shikimate pathway, phosphoenolpyruvate + erythrose-4P => chorismate (M00022)
- Tryptophan biosynthesis, chorismate => tryptophan (M00023)
- Histidine biosynthesis, PRPP => histidine (M00026)
- Ornithine biosynthesis, glutamate => ornithine (M00028)
- Ectoine biosynthesis, aspartate => ectoine (M00033)
- Citrate cycle, first carbon oxidation, oxaloacetate => 2-oxoglutarate (M00010)
- Glycolysis, core module involving three-carbon compounds (M00002)
- PRPP biosynthesis, ribose-5P => PRPP (M00005)
- Proline biosynthesis, glutamate => proline (M00015)
- Lysine biosynthesis, succinyl-DAP pathway, aspartate => lysine (M00016)
- Threonine biosynthesis, aspartate => homoserine => threonine (M00018)
- Isoleucine biosynthesis, threonine => 2-oxobutanoate => isoleucine (M00570)
- Leucine biosynthesis, 2-oxoisovalerate => 2-oxoisocaproate (M00432)
- Arginine biosynthesis, ornithine => arginine (M00844)
